ecoli_k12-draft (kshitijtandon/fisabio-gapseq-workshop): PWY-8440
Organism: an organism or community that the file does not name
16 reactions and 9 genes.

- Phosphate + Adenosine ⇌ Adenine + Ribose 1-phosphate in the cytosol. Adenosine:phosphate alpha-D-ribosyltransferase (EC 2.4.2.1), encoded by NP_416902.1 or NP_417084.1 or NP_418801.1.
- Phosphate + Deoxyadenosine ⇌ Adenine + deoxyribose-1-phosphate in the cytosol. Deoxyadenosine:orthophosphate ribosyltransferase (EC 2.4.2.1), encoded by NP_416902.1 or NP_417084.1 or NP_418801.1.
- Phosphate + Deoxyguanosine ⇌ Guanine + deoxyribose-1-phosphate in the cytosol. Deoxyguanosine:orthophosphate ribosyltransferase (EC 2.4.2.1), encoded by NP_416902.1 or NP_417084.1 or NP_418799.1 or NP_418801.1.
- Phosphate + Guanosine ⇌ Ribose 1-phosphate + Guanine in the cytosol. guanosine:phosphate alpha-D-ribosyltransferase (EC 2.4.2.1), encoded by NP_416902.1 or NP_417084.1 or NP_418801.1.
- Phosphate + Inosine ⇌ Ribose 1-phosphate + HYXN in the cytosol. inosine:phosphate alpha-D-ribosyltransferase (EC 2.4.2.1), encoded by NP_416902.1 or NP_417084.1 or NP_418801.1.
- Phosphate + Deoxyinosine ⇌ HYXN + deoxyribose-1-phosphate in the cytosol. Deoxyinosine:orthophosphate ribosyltransferase (EC 2.4.2.1), encoded by NP_416902.1 or NP_417084.1 or NP_418799.1 or NP_418801.1.
- Phosphate + Deoxyuridine ⇌ Uracil + deoxyribose-1-phosphate in the cytosol. deoxyuridine:orthophosphate 2-deoxy-D-ribosyltransferase (EC 2.4.2.1), encoded by NP_416902.1 or NP_417084.1 or NP_418799.1 or NP_418801.1.
- Phosphate + Nebularine ⇌ Ribose 1-phosphate + Purine in the cytosol. purine-nucleoside:phosphate ribosyltransferase (EC 2.4.2.1), encoded by NP_416902.1 or NP_417084.1 or NP_418801.1.
- NAD + 1,2-Ethanediol ⇌ H+ + NADH + Glycolaldehyde in the cytosol. 1,2-Ethanediol:NAD+ oxidoreductase (EC 1.1.1.77), encoded by NP_415757.1 or NP_416948.4 or NP_417279.2 or YP_026233.1.
- NAD + 1,2-Propanediol ⇌ H+ + NADH + L-Lactaldehyde in the cytosol. Propane-1,2-diol:NAD+ oxidoreductase (EC 1.1.1.77), encoded by NP_415757.1 or NP_416948.4 or NP_417279.2 or YP_026233.1.
- L-Fuculose1-phosphate ⇌ Glycerone-phosphate + L-Lactaldehyde in the cytosol. L-Fuculose-1-phosphate lactaldehyde-lyase (EC 4.1.2.17), encoded by NP_417218.1.
- NAD + (2S)-propane-1,2-diol ⇌ H+ + NADH + L-Lactaldehyde in the cytosol. (S)-Propane-1,2-diol:NAD+ oxidoreductase (EC 1.1.1.77), encoded by NP_415757.1 or NP_416948.4 or NP_417279.2 or YP_026233.1.
- Phosphate + N-Ribosylnicotinamide → H+ + Ribose 1-phosphate + Nicotinamide in the cytosol. N-Ribosylnicotinamide:orthophosphate ribosyltransferase (EC 2.4.2.1), encoded by NP_416902.1 or NP_417084.1 or NP_418801.1.
- Phosphate + Nicotinate D-ribonucleoside → H+ + Ribose 1-phosphate + Niacin in the cytosol. Nicotinate D-ribonucleoside:orthophosphate ribosyltransferase (EC 2.4.2.1), encoded by NP_416902.1 or NP_417084.1 or NP_418801.1.
- Phosphate + Xanthosine → Ribose 1-phosphate + XAN in the cytosol. Xanthosine:orthophosphate ribosyltransferase (EC 2.4.2.1), encoded by NP_416902.1 or NP_417084.1 or NP_418801.1.
- NAD + (R)-1,2-Propanediol ⇌ H+ + NADH + D-Lactaldehyde in the cytosol. (R)-Propane-1,2-diol:NAD+ oxidoreductase (EC 1.1.1.77), encoded by NP_415757.1 or NP_416948.4 or NP_417279.2 or YP_026233.1.